NAD metabolism in Streptococcus pneumoniae 2070109
Subsystem of AGORA2 Streptococcus pneumoniae 2070109, a genome-scale metabolic model of Streptococcus pneumoniae 2070109, version 2.01. It holds 11 reactions and 9 genes.

1. NAD Kinase (NADK), EC 2.7.1.23
   ATP + NAD+ → ADP + H+ + NADP+  (cytosol)
   Genes: AMCSP04_RS08060
   Rhea 18632; KEGG R00104; MetaNetX MNXR101882

2. NAD kinase (dTTP) (NADK2), EC 2.7.1.23
   dTTP + NAD+ → dTDP + H+ + NADP+  (cytosol)
   Genes: AMCSP04_RS08060
   MetaNetX MNXR94325

3. Nicotinate-Nucleotide Diphosphorylase (Carboxylating) (NNDPR), EC 2.4.2.19
   2 H+ + 5-Phospho-alpha-D-ribose 1-diphosphate + quinolinate(2-) → CO2 + Nicotinate D-ribonucleotide + Diphosphate  (cytosol)
   Genes: 914132.3.1844.peg
   Rhea 12736; KEGG R03348; MetaNetX MNXR101980

4. Nicotinate-Nucleotide Adenylyltransferase (NNATr), EC 2.7.7.1, 2.7.7.18
   ATP + H+ + Nicotinate D-ribonucleotide → Deamino-NAD+ + Diphosphate  (cytosol)
   Genes: 914132.3.1608_4.peg
   Rhea 22863; KEGG R03005; MetaNetX MNXR101978

5. NAD synthase (nh3) (NADS1), EC 6.3.1.5, 6.3.5.1
   ATP + Deamino-NAD+ + Ammonium → AMP + H+ + NAD+ + Diphosphate  (cytosol)
   Genes: 914132.3.1199.peg
   Rhea 21191; KEGG R00189; MetaNetX MNXR101897

6. Nicotinate-nucleotide dimethylbenzimidazole phosphoribosyltransferase (NNDMBRT), EC 2.4.2.21
   5,6-Dimethylbenzimidazole + Nicotinate D-ribonucleotide → N1-(5-Phospho-alpha-D-ribosyl)-5,6-dimethylbenzimidazole + H+ + Nicotinate  (cytosol)
   MetaNetX MNXR3837

7. NAPRTase (NAPRT), EC 2.4.2.11
   H+ + Nicotinate + 5-Phospho-alpha-D-ribose 1-diphosphate → Nicotinate D-ribonucleotide + Diphosphate  (cytosol)
   Genes: AMCSP04_RS08715
   MetaNetX MNXR101910

8. nucleotide phosphatase (NP1_r), EC 2.4.2.1
   H+ + Nicotinate + alpha-D-Ribose 1-phosphate ⇌ Nicotinate D-ribonucleoside + phosphate  (cytosol)
   Genes: AMCSP04_RS06860 or AMCSP04_RS06850
   MetaNetX MNXR3856

9. NADH peroxidase (NPR)
   Hydrogen peroxide + H+ + NADH → 2 H2O + NAD+  (cytosol)
   Genes: AMCSP04_RS06620

10. Purine-Nucleoside Phosphorylase (PNP), EC 2.4.2.-, 2.4.2.1
   phosphate + N-Ribosylnicotinamide ⇌ H+ + Nicotinamide + alpha-D-Ribose 1-phosphate  (cytosol)
   Genes: (AMCSP04_RS06860 or AMCSP04_RS06850) or AMCSP04_RS06850
   KEGG R02294; MetaNetX MNXR103048

11. nicotinamidase (NNAM), EC 3.5.1.19
   H2O + Nicotinamide → Nicotinate + Ammonium  (cytosol)
   Genes: AMCSP04_RS09885
   MetaNetX MNXR83458